One subsystem of Path2Models BMID000000142346, a genome-scale metabolic model of Alteromonas macleodii ATCC 27126: 11 reactions and 7 genes.
The model assigns no subsystems; reactions are grouped by the KEGG pathway of their KEGG reaction, so a group may be only a fragment of its pathway. Arrows are two-way because the pipeline did not curate directions.

1. Pyridoxamine:oxygen oxidoreductase (deaminating), EC 1.4.3.5
   H2O + dioxygen + pyridoxaminium(1+) ⇌ NH4(+) + hydrogen peroxide + pyridoxal  (intracellular)
   Genes: MASE_12480

2. Pyridoxamine-5'-phosphate:oxygen oxidoreductase (deaminating), EC 1.4.3.5
   H2O + pyridoxamine 5'-phosphate(1-) + dioxygen ⇌ NH4(+) + pyridoxal 5'-phosphate + hydrogen peroxide  (intracellular)
   Genes: MASE_12480

3. Pyridoxine 5-phosphate:oxygen oxidoreductase, EC 1.4.3.5
   dioxygen + pyridoxine 5'-phosphate(2-) ⇌ pyridoxal 5'-phosphate + hydrogen peroxide  (intracellular)
   Genes: MASE_12480

4. Pyridoxine:oxygen oxidoreductase (deaminating), EC 1.1.3.12, 1.4.3.5
   dioxygen + pyridoxine ⇌ hydrogen peroxide + pyridoxal  (intracellular)
   Genes: MASE_12480

5. Pyridoxine:NADP+ 4-oxidoreductase, EC 1.1.1.65
   H(+) + pyridoxal + NADPH ⇌ pyridoxine + NADP(+)  (intracellular)
   Genes: MASE_12480

6. pyridoxine 5'-phosphate synthase, EC 2.6.99.2
   H(+) + 2 H2O + pyridoxine 5'-phosphate(2-) + phosphate ⇌ 3-ammonio-2-oxopropyl phosphate(1-) + 1-deoxy-D-xylulose 5-phosphate(2-)  (intracellular)
   Genes: MASE_03230

7. O-Phospho-4-hydroxy-L-threonine phospho-lyase (adding water), EC 4.2.3.1
   H2O + 4-(phosphonooxy)-L-threonine ⇌ 4-hydroxy-L-threonine + phosphate  (intracellular)
   Genes: MASE_14535

8. NAD-dependent threonine 4-phosphate dehydrogenase, EC 1.1.1.262
   2 H(+) + NADH(2-) + (2S)-2-amino-3-oxo-4-(phosphonatooxy)butanoate ⇌ 4-(phosphonooxy)-L-threonine + NAD(+)  (intracellular)
   Genes: MASE_03180

9. 4-phospho-D-erythronate:NAD+ 2-oxidoreductase, EC 1.1.1.290
   H(+) + NADH(2-) + (R)-3-hydroxy-2-oxo-4-(phosphonatoooxy)butanoate ⇌ 4-O-phosphonato-D-erythronate(3-) + NAD(+)  (intracellular)
   Genes: MASE_11690

10. D-erythrose 4-phosphate:NAD+ oxidoreductase, EC 1.2.1.72
   H2O + D-erythrose 4-phosphate(2-) + NAD(+) ⇌ 2 H(+) + NADH(2-) + 4-O-phosphonato-D-erythronate(3-)  (intracellular)
   Genes: MASE_03575

11. O-Phospho-4-hydroxy-L-threonine:2-oxoglutarate aminotransferase, EC 2.6.1.52
   2-oxoglutarate + 4-(phosphonooxy)-L-threonine ⇌ (R)-3-hydroxy-2-oxo-4-(phosphonatoooxy)butanoate + L-glutamate  (intracellular)
   Genes: MASE_10110

Subsystem: Vitamin B6 metabolism